Phenylalanine metabolism in Prevotella intermedia 17
Subsystem of AGORA 1.03 Prevotella intermedia 17, a genome-scale metabolic model of Prevotella intermedia 17. It holds 8 reactions and 8 genes.

- D-Erythrose 4-phosphate + H2O + Phosphoenolpyruvate -> 2-Dehydro-3-deoxy-D-arabino-heptonate 7-phosphate + phosphate in the cytosol. 3-deoxy-D-arabino-heptulosonate 7-phosphate synthetase (EC 2.5.1.54), encoded by g.26179.CDS.2255.
- 2-Dehydro-3-deoxy-D-arabino-heptonate 7-phosphate -> 3-Dehydroquinate + phosphate in the cytosol. 3-dehydroquinate synthase (EC 4.2.3.4), encoded by g.26179.CDS.1628.
- 3-Dehydroquinate -> 3-Dehydroshikimate + H2O in the cytosol. 3-dehydroquinate dehydratase, irreversible (EC 4.2.1.10), encoded by g.26179.CDS.1054.
- 3-Dehydroshikimate + H+ + NADPH <-> NADP+ + Shikimate in the cytosol. shikimate dehydrogenase (EC 1.1.1.25, 1.1.1.282), encoded by g.26179.CDS.2394.
- ATP + Shikimate -> ADP + H+ + Shikimate 5-phosphate in the cytosol. shikimate kinase (EC 2.7.1.71), encoded by 246198.10.peg.909.
- Phosphoenolpyruvate + Shikimate 5-phosphate <-> 5-O-(1-Carboxyvinyl)-3-phosphoshikimate + phosphate in the cytosol. 3-phosphoshikimate 1-carboxyvinyltransferase (EC 2.5.1.19), encoded by 246198.10.peg.2384.
- 5-O-(1-Carboxyvinyl)-3-phosphoshikimate -> chorismate + phosphate in the cytosol. chorismate synthase (EC 4.2.3.5), encoded by 246198.10.peg.1604.
- chorismate -> Prephenate in the cytosol. chorismate mutase (EC 5.4.99.5), encoded by 246198.10.peg.2260.

Genes: 246198.10.peg.2260, 246198.10.peg.1604, g.26179.CDS.2255, g.26179.CDS.1628, g.26179.CDS.1054, 246198.10.peg.2384, g.26179.CDS.2394, 246198.10.peg.909